One subsystem of output_orthofinder_from_HS (PaulineGHG/aucomana), a genome-scale metabolic model of an organism or community that the file does not name: 4 reactions and 2 genes.

1. adenosine deaminase
   H+ + H2O + 2'-deoxyadenosine -> ammonium + 2'-deoxyinosine  (cytosol)
   Genes: LF82_0033

2. purine nucleoside phosphorylase
   2'-deoxyinosine + phosphate <-> hypoxanthine + 2-deoxy-α-D-ribose 1-phosphate  (cytosol)
   Genes: LF82_0467

3. purine nucleoside phosphorylase
   2'-deoxyadenosine + phosphate <-> adenine + 2-deoxy-α-D-ribose 1-phosphate  (cytosol)
   Genes: LF82_0467

4. purine nucleoside phosphorylase
   2'-deoxyguanosine + phosphate <-> guanine + 2-deoxy-α-D-ribose 1-phosphate  (cytosol)
   Genes: LF82_0467

Subsystem: purine deoxyribonucleosides degradation I